One subsystem of Gut microbiome atlas model msp_0438, a genome-scale metabolic model of Bacteroides sp. UBA7116 & UBA7052 (metagenomic species pangenome msp_0438): 18 reactions.
The model file names no subsystems; reactions are grouped by the subsystem or pathway that their identifiers have in BiGG, VMH, KEGG or MetaCyc, so a group may be only a fragment of its pathway.

- H2O + Chitobiose => 2 N-Acetyl-D-glucosamine in the cytosol. Hexosaminidase (EC 3.2.1.52), no gene assigned.
- N-Acetyl-D-glucosamine <=> N-Acetyl-D-mannosamine in the cytosol. N-Acyl-D-glucosamine 2-epimerase (EC 5.1.3.8), no gene assigned.
- Neu5Ac <=> Pyruvate + N-Acetyl-D-mannosamine in the cytosol. N-Acetylneuraminate pyruvate-lyase (EC 4.1.3.3), no gene assigned.
- ATP + GLUM => ADP + D-Glucosamine phosphate in the cytosol. ATP:D-glucosamine phosphotransferase (EC 2.7.1.1, 2.7.1.8), no gene assigned.
- H2O + D-Glucosamine phosphate <=> NH3 + D-fructose-6-phosphate in the cytosol. D-Glucosamine-6-phosphate ketol-isomerase(deaminating) (EC 3.5.99.6), no gene assigned.
- D-Glucosamine1-phosphate <=> D-Glucosamine phosphate in the cytosol. D-Glucosamine 1-phosphate 1,6-phosphomutase (EC 5.4.2.10, 5.4.2.2), no gene assigned.
- Acetyl-CoA + D-Glucosamine1-phosphate => CoA + H+ + N-Acetyl-D-glucosamine1-phosphate in the cytosol. Acetyl-CoA:D-glucosamine-1-phosphate N-acetyltransferase (EC 2.3.1.157, 2.3.1.4), no gene assigned.
- UTP + N-Acetyl-D-glucosamine1-phosphate <=> PPi + UDP-N-acetylglucosamine in the cytosol. UTP:N-acetyl-alpha-D-glucosamine-1-phosphate uridylyltransferase (EC 2.7.7.23), no gene assigned.
- UDP-N-acetylglucosamine <=> UDP-N-acetyl-D-galactosamine in the cytosol. UDP-N-acetyl-D-glucosamine 4-epimerase (EC 5.1.3.7), no gene assigned.
- UDP-N-acetylglucosamine <=> UDP-N-acetyl-D-mannosamine in the cytosol. UDP-N-acetyl-D-glucosamine 2-epimerase (EC 5.1.3.14), no gene assigned.
- H2O + UDP-N-acetyl-D-mannosamine => UDP + N-Acetyl-D-mannosamine in the cytosol. rxn01953 (EC 3.1.4.-, 5.1.3.14), no gene assigned.
- H2O + 2 NAD + UDP-N-acetyl-D-mannosamine => 2 NADH + 3 H+ + UDP-N-acetyl-D-mannosaminouronate in the cytosol. UDP-N-acetyl-D-mannosamine:NAD+ 1-oxidoreductase (EC 1.1.1.-), no gene assigned.
- UDP-N-acetylglucosamine + Phosphoenolpyruvate <=> Phosphate + H+ + UDP-N-acetylglucosamine enolpyruvate in the cytosol. Phosphoenolpyruvate:UDP-N-acetyl-D-glucosamine (EC 2.5.1.7), no gene assigned.
- NADH + H+ + UDP-N-acetylglucosamine enolpyruvate => NAD + UDP-MurNAc in the cytosol. UDP-N-acetylmuramate:NADP+ oxidoreductase (EC 1.1.1.158), no gene assigned.
- NADPH + H+ + UDP-N-acetylglucosamine enolpyruvate => NADP + UDP-MurNAc in the cytosol. UDP-N-acetylmuramate:NADP+ oxidoreductase (EC 1.1.1.158), no gene assigned.
- Undecaprenylphosphate + UDP-L-Ara4FN <=> UDP + Undecaprenyl phosphate alpha-L-Ara4FN in the cytosol. rxn07476 (EC 2.7.8.-), no gene assigned.
- H2O + MurNAc 6-phosphate => D-Lactate + N-Acetyl-D-glucosamine 6-phosphate in the cytosol. N-acetylmuramate 6-phosphate hydrolase (EC 4.2.1.126), no gene assigned.
- H2O + N-Acetyl-D-glucosamine 6-phosphate => Acetate + D-Glucosamine phosphate in the cytosol. N-Acetyl-D-glucosamine-6-phosphate amidohydrolase (EC 3.5.1.25), no gene assigned.

Subsystem: Amino sugar and nucleotide sugar metabolism